A KEGG organism pathway
Organism: Proteus mirabilis HI4320 (Prokaryotes > Bacteria > Enterobacteria > Proteus) (part 3 of 3)
Genes are placed on KEGG's reference pathway by orthology. The organism may not use every step.

Further reactions
  1,2-Diacyl-sn-glycerol <=> Phosphatidate. ATP + 1,2-Diacyl-sn-glycerol <=> ADP + Phosphatidate (R02240, EC 2.7.1.107). Catalysed by diacylglycerol kinase (ATP): dgkA (PMI2750).
  Phosphatidylcholine <=> (9Z,12Z,15Z)-Octadecatrienoic acid. Phosphatidylcholine + H2O <=> 1-Acyl-sn-glycero-3-phosphocholine + (9Z,12Z,15Z)-Octadecatrienoic acid (R07859, EC 3.1.1.4). Catalysed by phospholipase A1/A2: pldA (PMI3344).
  Phosphatidylcholine <=> (9Z,12Z,15Z)-Octadecatrienoic acid. Phosphatidylcholine + H2O <=> 2-Acyl-sn-glycero-3-phosphocholine + (9Z,12Z,15Z)-Octadecatrienoic acid (R07860, EC 3.1.1.32). Catalysed by phospholipase A1/A2: pldA.
  ADP <=> ATP. ATP + NDP <=> ADP + Nucleoside triphosphate (R00331, EC 2.7.4.6). Catalysed by nucleoside-diphosphate kinase: ndk (PMI1849).
  L-Glutamate 5-semialdehyde <=> L-Glutamyl 5-phosphate. L-Glutamate 5-semialdehyde + Orthophosphate + NADP+ <=> L-Glutamyl 5-phosphate + NADPH + H+ (R03313, EC 1.2.1.41). Catalysed by glutamate-5-semialdehyde dehydrogenase: proA (PMI0370).
  N-Acetyl-L-glutamate 5-semialdehyde <=> N-Acetyl-L-glutamate 5-phosphate. N-Acetyl-L-glutamate 5-semialdehyde + Orthophosphate + NADP+ <=> N-Acetyl-L-glutamate 5-phosphate + NADPH + H+ (R03443, EC 1.2.1.38). Catalysed by N-acetyl-gamma-glutamyl-phosphate reductase: argC (PMI3237).
  L-Ornithine <=> Putrescine. L-Ornithine <=> Putrescine + CO2 (R00670, EC 4.1.1.17). Catalysed by ornithine decarboxylase: speF (PMI0307).
  sn-Glycerol 3-phosphate <=> Glycerone phosphate. sn-Glycerol 3-phosphate + NAD+ <=> Glycerone phosphate + NADH + H+ (R00842, EC 1.1.1.94). Catalysed by glycerol-3-phosphate dehydrogenase (NAD(P)+): gpsA (PMI3184).
  sn-Glycerol 3-phosphate <=> Glycerone phosphate. sn-Glycerol 3-phosphate + NADP+ <=> Glycerone phosphate + NADPH + H+ (R00844, EC 1.1.1.94). Catalysed by glycerol-3-phosphate dehydrogenase (NAD(P)+): gpsA.
  sn-Glycerol 3-phosphate <=> Glycerone phosphate. sn-Glycerol 3-phosphate + FAD <=> Glycerone phosphate + FADH2 (R00848, EC 1.1.5.3). Catalysed by glycerol-3-phosphate dehydrogenase: glpD (PMI2930), glpA (PMI3592); glycerol-3-phosphate dehydrogenase subunit B: glpB (PMI3593); glycerol-3-phosphate dehydrogenase subunit C: glpC (PMI3594).
  sn-Glycerol 3-phosphate <=> 1-Acyl-sn-glycerol 3-phosphate. sn-Glycerol 3-phosphate + Acyl-CoA <=> 1-Acyl-sn-glycerol 3-phosphate + CoA (R00851, EC 2.3.1.15). Catalysed by glycerol-3-phosphate O-acyltransferase: plsB (PMI2751).
  sn-Glycerol 3-phosphate <=> 1-Acyl-sn-glycerol 3-phosphate. Acyl phosphate + sn-Glycerol 3-phosphate <=> 1-Acyl-sn-glycerol 3-phosphate + Orthophosphate (R12241, EC 2.3.1.275). Catalysed by acyl phosphate:glycerol-3-phosphate acyltransferase: PMI2364.
  D-Ribulose 5-phosphate <=> D-Xylulose 5-phosphate (R01529, EC 5.1.3.1). Catalysed by ribulose-phosphate 3-epimerase: rpe (PMI3030).
  2-Polyprenyl-6-methoxyphenol <=> 2-Polyprenyl-6-methoxy-1,4-benzoquinone. 2-Polyprenyl-6-methoxyphenol + Oxygen <=> 2-Polyprenyl-6-methoxy-1,4-benzoquinone + H2O (R08773, EC 1.14.13.-). Catalysed by 2-octaprenyl-6-methoxyphenol hydroxylase: ubiH.
  2-Polyprenyl-6-methoxy-1,4-benzoquinone <=> 2-Polyprenyl-3-methyl-6-methoxy-1,4-benzoquinone. 2-Polyprenyl-6-methoxy-1,4-benzoquinone + S-Adenosyl-L-methionine <=> 2-Polyprenyl-3-methyl-6-methoxy-1,4-benzoquinone + S-Adenosyl-L-homocysteine (R08774). Catalysed by demethylmenaquinone methyltransferase / 2-methoxy-6-polyprenyl-1,4-benzoquinol methylase: ubiE.
  2-Polyprenyl-3-methyl-6-methoxy-1,4-benzoquinone <=> 2-Polyprenyl-3-methyl-5-hydroxy-6-methoxy-1,4-benzoquinone. 2-Polyprenyl-3-methyl-6-methoxy-1,4-benzoquinone + Reduced acceptor + Oxygen <=> 2-Polyprenyl-3-methyl-5-hydroxy-6-methoxy-1,4-benzoquinone + Acceptor + H2O (R08775, EC 1.14.13.-). Catalysed by 3-demethoxyubiquinol 3-hydroxylase: ubiF.
  D-Fructose 6-phosphate <=> D-Fructose 1,6-bisphosphate. ATP + D-Fructose 6-phosphate <=> ADP + D-Fructose 1,6-bisphosphate (R00756, EC 2.7.1.11). Catalysed by 6-phosphofructokinase 1: pfkA (PMI3203).
  D-Fructose 1,6-bisphosphate <=> Glycerone phosphate + D-Glyceraldehyde 3-phosphate (R01068, EC 4.1.2.13). Catalysed by fructose-bisphosphate aldolase, class II: fbaA (PMI0243); fructose-bisphosphate aldolase, class I: fbaB (PMI1592).
  D-Glyceraldehyde 3-phosphate <=> Glycerone phosphate (R01015, EC 5.3.1.1). Catalysed by triosephosphate isomerase (TIM): tpiA (PMI3205).
  D-Glyceraldehyde 3-phosphate <=> 3-Phospho-D-glyceroyl phosphate. D-Glyceraldehyde 3-phosphate + Orthophosphate + NAD+ <=> 3-Phospho-D-glyceroyl phosphate + NADH + H+ (R01061, EC 1.2.1.12). Catalysed by glyceraldehyde 3-phosphate dehydrogenase (phosphorylating): gapA (PMI1504).
  D-Glyceraldehyde 3-phosphate + D-Fructose 6-phosphate <=> D-Erythrose 4-phosphate + D-Xylulose 5-phosphate. D-Fructose 6-phosphate + D-Glyceraldehyde 3-phosphate <=> D-Erythrose 4-phosphate + D-Xylulose 5-phosphate (R01067, EC 2.2.1.1). Catalysed by transketolase: tktA (PMI0240).
  D-Glyceraldehyde 3-phosphate + Sedoheptulose 7-phosphate <=> D-Xylulose 5-phosphate + D-Ribose 5-phosphate. Sedoheptulose 7-phosphate + D-Glyceraldehyde 3-phosphate <=> D-Ribose 5-phosphate + D-Xylulose 5-phosphate (R01641, EC 2.2.1.1). Catalysed by transketolase: tktA.
  D-Ribose 5-phosphate <=> 5-Phospho-alpha-D-ribose 1-diphosphate. ATP + D-Ribose 5-phosphate <=> AMP + 5-Phospho-alpha-D-ribose 1-diphosphate (R01049, EC 2.7.6.1). Catalysed by ribose-phosphate pyrophosphokinase: prsA (PMI1083).
  D-Ribose 5-phosphate <=> D-Ribulose 5-phosphate (R01056, EC 5.3.1.6). Catalysed by ribose 5-phosphate isomerase A: rpiA (PMI2032); ribose 5-phosphate isomerase B: rpiB (PMI2529).
  D-Glyceraldehyde 3-phosphate + Sedoheptulose 7-phosphate <=> D-Erythrose 4-phosphate + D-Fructose 6-phosphate. Sedoheptulose 7-phosphate + D-Glyceraldehyde 3-phosphate <=> D-Erythrose 4-phosphate + D-Fructose 6-phosphate (R08575, EC 2.2.1.2). Catalysed by transaldolase: talB (PMI0006).
  D-Fructose 6-phosphate <=> D-Fructose 1,6-bisphosphate. D-Fructose 1,6-bisphosphate + H2O <=> D-Fructose 6-phosphate + Orthophosphate (R00762, EC 3.1.3.11). Catalysed by fructose-1,6-bisphosphatase II: glpX (PMI1524); fructose-1,6-bisphosphatase I: fbp (PMI3397).
  2-Oxoadipate <=> Glutaryl-CoA. 2-Oxoadipate + CoA + NAD+ <=> Glutaryl-CoA + CO2 + NADH + H+ (R01933, EC 1.2.1.-). Catalysed by dihydrolipoyl dehydrogenase: lpdA; 2-oxoglutarate dehydrogenase E2 component (dihydrolipoamide succinyltransferase): sucB.
  Indole <=> L-Tryptophan. L-Serine + Indole <=> L-Tryptophan + H2O (R00674, EC 4.2.1.20). Catalysed by tryptophan synthase alpha chain: trpA; tryptophan synthase beta chain: trpB.
  meso-2,6-Diaminoheptanedioate <=> L-2-Amino-6-oxoheptanedioate. meso-2,6-Diaminoheptanedioate + NADP+ + H2O <=> L-2-Amino-6-oxoheptanedioate + Ammonia + NADPH + H+ (R02755, EC 1.4.1.16). Catalysed by diaminopimelate dehydrogenase: PMI0150.
  L-Arginine <=> Agmatine. L-Arginine <=> Agmatine + CO2 (R00566, EC 4.1.1.19). Catalysed by arginine decarboxylase: speA (PMI2094).
  Agmatine <=> Putrescine. Agmatine + H2O <=> Putrescine + Urea (R01157, EC 3.5.3.11). Catalysed by agmatinase: speB (PMI2093).
  Propanoyl-CoA <=> (S)-Methylmalonyl-CoA. ATP + Propanoyl-CoA + HCO3- <=> ADP + Orthophosphate + (S)-Methylmalonyl-CoA (R01859, EC 6.4.1.3). Catalysed by acetyl-CoA/propionyl-CoA/long-chain acyl-CoA carboxylase, biotin carboxylase, biotin carboxyl carrier protein: PMI3559.
  Prephenate <=> 3-(4-Hydroxyphenyl)pyruvate. Prephenate + NAD+ <=> 3-(4-Hydroxyphenyl)pyruvate + CO2 + NADH + H+ (R01728, EC 1.3.1.12). Catalysed by chorismate mutase / prephenate dehydrogenase: tyrA.
  Isocitrate <=> Oxalosuccinate. Isocitrate + NADP+ <=> Oxalosuccinate + NADPH + H+ (R01899, EC 1.1.1.42). Catalysed by isocitrate dehydrogenase: icd (PMI0891).
  Oxalosuccinate <=> 2-Oxoglutarate. Oxalosuccinate <=> 2-Oxoglutarate + CO2 (R00268, EC 1.1.1.42). Catalysed by isocitrate dehydrogenase: icd.
  (S)-Malate <=> Oxaloacetate. (S)-Malate + Quinone <=> Oxaloacetate + Hydroquinone (R00361, EC 1.1.5.4). Catalysed by malate dehydrogenase (quinone): mqo (PMI1931).
  (S)-Malate <=> Fumarate. (S)-Malate <=> Fumarate + H2O (R01082, EC 4.2.1.2). Catalysed by fumarate hydratase, class II: fumC (PMI1296).
  D-Glucose 1-phosphate <=> alpha-D-Glucose 6-phosphate (R00959, EC 5.4.2.2). Catalysed by phosphoglucomutase: pgm (PMI0548).
  alpha-D-Glucose 6-phosphate <=> beta-D-Glucose 6-phosphate (R02739, EC 5.1.3.15, 5.3.1.9). Catalysed by glucose-6-phosphate 1-epimerase: PMI1505; glucose-6-phosphate isomerase: pgi (PMI2754).
  beta-D-Glucose 6-phosphate <=> D-Glucono-1,5-lactone 6-phosphate. beta-D-Glucose 6-phosphate + NADP+ <=> D-Glucono-1,5-lactone 6-phosphate + NADPH + H+ (R02736, EC 1.1.1.363, 1.1.1.49). Catalysed by glucose-6-phosphate 1-dehydrogenase: zwf (PMI1157).
  D-Glucono-1,5-lactone 6-phosphate <=> 6-Phospho-D-gluconate. D-Glucono-1,5-lactone 6-phosphate + H2O <=> 6-Phospho-D-gluconate (R02035, EC 3.1.1.31). Catalysed by 6-phosphogluconolactonase: pgl (PMI0601).
  6-Phospho-D-gluconate <=> D-Ribulose 5-phosphate. 6-Phospho-D-gluconate + NADP+ <=> D-Ribulose 5-phosphate + CO2 + NADPH + H+ (R01528, EC 1.1.1.44). Catalysed by 6-phosphogluconate dehydrogenase: gnd (PMI0655).
  6-Phospho-D-gluconate <=> D-Ribulose 5-phosphate. 6-Phospho-D-gluconate + NAD+ <=> D-Ribulose 5-phosphate + CO2 + NADH + H+ (R10221, EC 1.1.1.343). Catalysed by 6-phosphogluconate dehydrogenase: gnd.
  beta-D-Glucose 6-phosphate <=> D-Glucono-1,5-lactone 6-phosphate. beta-D-Glucose 6-phosphate + NAD+ <=> D-Glucono-1,5-lactone 6-phosphate + NADH + H+ (R10907, EC 1.1.1.363). Catalysed by glucose-6-phosphate 1-dehydrogenase: zwf.
  alpha-D-Glucose 6-phosphate <=> beta-D-Fructose 6-phosphate (R02740, EC 5.3.1.9). Catalysed by glucose-6-phosphate isomerase: pgi.
  alpha-D-Glucose 6-phosphate <=> D-Fructose 6-phosphate (R13199, EC 5.3.1.9). Catalysed by glucose-6-phosphate isomerase: pgi.
  D-Glucose 1-phosphate <=> D-Glucose 6-phosphate (R08639, EC 5.4.2.2). Catalysed by phosphoglucomutase: pgm.
  D-Gluconic acid <=> 6-Phospho-D-gluconate. ATP + D-Gluconic acid <=> ADP + 6-Phospho-D-gluconate (R01737, EC 2.7.1.12). Catalysed by gluconokinase: gntK (PMI2673).
  D-Glucose <=> D-Glucono-1,5-lactone. D-Glucose + Ubiquinone <=> D-Glucono-1,5-lactone + Ubiquinol (R06620, EC 1.1.5.2). Catalysed by quinoprotein glucose dehydrogenase: gcd (PMI1773).
  D-Glucose 6-phosphate <=> D-Fructose 6-phosphate (R00771, EC 5.3.1.9). Catalysed by glucose-6-phosphate isomerase: pgi.
  1D-myo-Inositol 3-phosphate <=> myo-Inositol. 1D-myo-Inositol 3-phosphate + H2O <=> myo-Inositol + Orthophosphate (R01187, EC 3.1.3.25). Catalysed by myo-inositol-1(or 4)-monophosphatase: suhB (PMI1863).
  L-Homoserine <=> O-Succinyl-L-homoserine. Succinyl-CoA + L-Homoserine <=> CoA + O-Succinyl-L-homoserine (R01777, EC 2.3.1.46). Catalysed by homoserine O-succinyltransferase/O-acetyltransferase: metA (PMI2765).
  O-Succinyl-L-homoserine <=> Succinate + L-Cystathionine. O-Succinyl-L-homoserine + L-Cysteine <=> L-Cystathionine + Succinate (R03260, EC 2.5.1.48). Catalysed by cystathionine gamma-synthase: metB (PMI3223).
  Succinate <=> Succinyl-CoA. ATP + Succinate + CoA <=> ADP + Orthophosphate + Succinyl-CoA (R00405, EC 6.2.1.5). Catalysed by succinyl-CoA synthetase alpha subunit: sucD (PMI0572); succinyl-CoA synthetase beta subunit: sucC (PMI0571).
  Succinate <=> Fumarate. Quinone + Succinate <=> Hydroquinone + Fumarate (R02164, EC 1.3.5.1). Catalysed by succinate dehydrogenase flavoprotein subunit: sdhA (PMI0567); succinate dehydrogenase iron-sulfur subunit: sdhB (PMI0568); succinate dehydrogenase cytochrome b subunit: sdhC (PMI0565); succinate dehydrogenase membrane anchor subunit: sdhD (PMI0566); succinate dehydrogenase flavoprotein subunit: frdA (PMI3588); succinate dehydrogenase iron-sulfur subunit: frdB (PMI3587); succinate dehydrogenase subunit C: frdC (PMI3586); succinate dehydrogenase subunit D: frdD (PMI3585).
  L-Threonine <=> Glycine. L-Threonine <=> Glycine + Acetaldehyde (R00751, EC 4.1.2.48). Catalysed by threonine aldolase: PMI1269.
  L-Threonine <=> 2-Oxobutanoate. L-Threonine <=> 2-Oxobutanoate + Ammonia (R00996, EC 4.3.1.19). Catalysed by threonine dehydratase: ilvA.
  Fe-coproporphyrin III <=> Coproporphyrin III. Fe-coproporphyrin III + 2 H+ <=> Coproporphyrin III + Fe2+ (R11329, EC 4.99.1.9). Catalysed by protoporphyrin/coproporphyrin ferrochelatase: hemH.
  Aminofructose 6-phosphate <=> Iminoerythrose 4-phosphate. Aminofructose 6-phosphate + D-Ribose 5-phosphate <=> Iminoerythrose 4-phosphate + Sedoheptulose 7-phosphate (R06590, EC 2.2.1.1). Catalysed by transketolase: tktA.
  AMP <=> ADP. ATP + AMP <=> 2 ADP (R00127, EC 2.7.4.3). Catalysed by adenylate kinase: adk (PMI2184).
  IMP <=> 1-(5'-Phosphoribosyl)-5-formamido-4-imidazolecarboxamide. IMP + H2O <=> 1-(5'-Phosphoribosyl)-5-formamido-4-imidazolecarboxamide (R01127, EC 3.5.4.10). Catalysed by phosphoribosylaminoimidazolecarboxamide formyltransferase / IMP cyclohydrolase: purH (PMI2768).
  IMP <=> Xanthosine 5'-phosphate. IMP + NAD+ + H2O <=> Xanthosine 5'-phosphate + NADH + H+ (R01130, EC 1.1.1.205). Catalysed by IMP dehydrogenase: guaB (PMI1546).
  Xanthosine 5'-phosphate <=> Xanthine. Xanthosine 5'-phosphate + Diphosphate <=> Xanthine + 5-Phospho-alpha-D-ribose 1-diphosphate (R02142, EC 2.4.2.22, 2.4.2.8). Catalysed by hypoxanthine phosphoribosyltransferase: hpt (PMI0160); xanthine phosphoribosyltransferase: gpt (PMI0366).
  Xanthosine 5'-phosphate <=> Xanthosine. Xanthosine 5'-phosphate + H2O <=> Xanthosine + Orthophosphate (R02719, EC 3.1.3.5). Catalysed by 5'-nucleotidase: PMI0047; 5'/3'-nucleotidase: surE (PMI2239); 5'-nucleotidase / UDP-sugar diphosphatase: ushA (PMI2177).
  Xanthosine <=> Xanthine. Xanthosine + Orthophosphate <=> Xanthine + alpha-D-Ribose 1-phosphate (R02297, EC 2.4.2.1). Catalysed by purine-nucleoside phosphorylase: deoD (PMI2413).
  L-Asparagine <=> L-Aspartate. ATP + L-Aspartate + Ammonia <=> AMP + Diphosphate + L-Asparagine (R00483, EC 6.3.1.1). Catalysed by aspartate--ammonia ligase: asnA (PMI3052).
  L-Asparagine <=> L-Aspartate. L-Asparagine + H2O <=> L-Aspartate + Ammonia (R00485, EC 3.5.1.1). Catalysed by L-asparaginase: ansB (PMI0708), ansA (PMI1500); L-asparaginase / beta-aspartyl-peptidase: PMI1222.
  Sulfate <=> Adenylyl sulfate. ATP + Sulfate <=> Diphosphate + Adenylyl sulfate (R00529, EC 2.7.7.4). Catalysed by sulfate adenylyltransferase subunit 1: cysN (PMI2245); sulfate adenylyltransferase subunit 2: cysD (PMI2246).
  N-Acetylornithine <=> L-Ornithine. N-Acetylornithine + H2O <=> Acetate + L-Ornithine (R00669, EC 3.5.1.16). Catalysed by acetylornithine deacetylase: argE (PMI3236).
  Ethanol <=> Acetaldehyde. Ethanol + NAD+ <=> Acetaldehyde + NADH + H+ (R00754, EC 1.1.1.1). Catalysed by S-(hydroxymethyl)glutathione dehydrogenase / alcohol dehydrogenase: adhC (PMI0450); acetaldehyde dehydrogenase / alcohol dehydrogenase: adhE (PMI1486); alcohol dehydrogenase: PMI0657.
  5-Phosphoribosylamine <=> 5-Phospho-alpha-D-ribose 1-diphosphate. 5-Phosphoribosylamine + Diphosphate + L-Glutamate <=> L-Glutamine + 5-Phospho-alpha-D-ribose 1-diphosphate + H2O (R01072, EC 2.4.2.14). Catalysed by amidophosphoribosyltransferase: purF (PMI1783).
  L-Leucine <=> 4-Methyl-2-oxopentanoate. L-Leucine + 2-Oxoglutarate <=> 4-Methyl-2-oxopentanoate + L-Glutamate (R01090, EC 2.6.1.42). Catalysed by branched-chain amino acid aminotransferase: ilvE.
  alpha-D-Glucose <=> beta-D-Glucose (R01602, EC 5.1.3.3). Catalysed by aldose 1-epimerase: galM (PMI1948).
  Apo-[acyl-carrier protein] <=> Acyl-carrier protein. CoA + Apo-[acyl-carrier protein] <=> Adenosine 3',5'-bisphosphate + Acyl-carrier protein (R01625, EC 2.7.8.7). Catalysed by holo-[acyl-carrier protein] synthase: acpS (PMI1884), PMI2913.
  (S)-3-Hydroxybutanoyl-CoA <=> Acetoacetyl-CoA. (S)-3-Hydroxybutanoyl-CoA + NAD+ <=> Acetoacetyl-CoA + NADH + H+ (R01975, EC 1.1.1.35). Catalysed by 3-hydroxyacyl-CoA dehydrogenase / enoyl-CoA hydratase / 3-hydroxybutyryl-CoA epimerase: fadJ (PMI1807); 3-hydroxyacyl-CoA dehydrogenase / enoyl-CoA hydratase / 3-hydroxybutyryl-CoA epimerase / enoyl-CoA isomerase: fadB (PMI3550).
  N-Acetylornithine <=> N-Acetyl-L-glutamate 5-semialdehyde. N-Acetylornithine + 2-Oxoglutarate <=> N-Acetyl-L-glutamate 5-semialdehyde + L-Glutamate (R02283, EC 2.6.1.11). Catalysed by acetylornithine/N-succinyldiaminopimelate aminotransferase: argD (PMI2821).
  (R,R)-Butane-2,3-diol <=> (R)-Acetoin. (R,R)-Butane-2,3-diol + NAD+ <=> (R)-Acetoin + NADH + H+ (R02946, EC 1.1.1.4). Catalysed by meso-butanediol dehydrogenase / (S,S)-butanediol dehydrogenase / diacetyl reductase: budC.
  (S)-3-Hydroxybutanoyl-CoA <=> Crotonoyl-CoA. (S)-3-Hydroxybutanoyl-CoA <=> Crotonoyl-CoA + H2O (R03026, EC 4.2.1.17). Catalysed by 3-hydroxyacyl-CoA dehydrogenase / enoyl-CoA hydratase / 3-hydroxybutyryl-CoA epimerase: fadJ; 3-hydroxyacyl-CoA dehydrogenase / enoyl-CoA hydratase / 3-hydroxybutyryl-CoA epimerase / enoyl-CoA isomerase: fadB.
  (S,S)-Butane-2,3-diol <=> (S)-Acetoin. (S,S)-Butane-2,3-diol + NAD+ <=> (S)-Acetoin + NADH + H+ (R03707, EC 1.1.1.76). Catalysed by meso-butanediol dehydrogenase / (S,S)-butanediol dehydrogenase / diacetyl reductase: budC.
  5-Phosphoribosylamine <=> 5'-Phosphoribosylglycinamide. ATP + 5-Phosphoribosylamine + Glycine <=> ADP + Orthophosphate + 5'-Phosphoribosylglycinamide (R04144, EC 6.3.4.13). Catalysed by phosphoribosylamine---glycine ligase: purD (PMI2769).
  5'-Phosphoribosylglycinamide <=> 5'-Phosphoribosyl-N-formylglycinamide. 10-Formyltetrahydrofolate + 5'-Phosphoribosylglycinamide <=> Tetrahydrofolate + 5'-Phosphoribosyl-N-formylglycinamide (R04325, EC 2.1.2.2). Catalysed by phosphoribosylglycinamide formyltransferase 1: purN (PMI1576).
  5'-Phosphoribosyl-N-formylglycinamide <=> 2-(Formamido)-N1-(5'-phosphoribosyl)acetamidine. ATP + 5'-Phosphoribosyl-N-formylglycinamide + L-Glutamine + H2O <=> ADP + Orthophosphate + 2-(Formamido)-N1-(5'-phosphoribosyl)acetamidine + L-Glutamate (R04463, EC 6.3.5.3). Catalysed by phosphoribosylformylglycinamidine synthase: purL (PMI1875).
  2-(Formamido)-N1-(5'-phosphoribosyl)acetamidine <=> Aminoimidazole ribotide. ATP + 2-(Formamido)-N1-(5'-phosphoribosyl)acetamidine <=> ADP + Orthophosphate + Aminoimidazole ribotide (R04208, EC 6.3.3.1). Catalysed by phosphoribosylformylglycinamidine cyclo-ligase: purM (PMI1575).
  Aminoimidazole ribotide <=> 5-Carboxyamino-1-(5-phospho-D-ribosyl)imidazole. ATP + Aminoimidazole ribotide + HCO3- <=> ADP + Orthophosphate + 5-Carboxyamino-1-(5-phospho-D-ribosyl)imidazole (R07404, EC 6.3.4.18). Catalysed by 5-(carboxyamino)imidazole ribonucleotide synthase: purK (PMI2162).
  5-Carboxyamino-1-(5-phospho-D-ribosyl)imidazole <=> 1-(5-Phospho-D-ribosyl)-5-amino-4-imidazolecarboxylate (R07405, EC 5.4.99.18). Catalysed by 5-(carboxyamino)imidazole ribonucleotide mutase: purE (PMI2161).
  1-(5-Phospho-D-ribosyl)-5-amino-4-imidazolecarboxylate <=> 1-(5'-Phosphoribosyl)-5-amino-4-(N-succinocarboxamide)-imidazole. ATP + 1-(5-Phospho-D-ribosyl)-5-amino-4-imidazolecarboxylate + L-Aspartate <=> ADP + Orthophosphate + 1-(5'-Phosphoribosyl)-5-amino-4-(N-succinocarboxamide)-imidazole (R04591, EC 6.3.2.6). Catalysed by phosphoribosylaminoimidazole-succinocarboxamide synthase: purC (PMI1562).
  1-(5'-Phosphoribosyl)-5-amino-4-(N-succinocarboxamide)-imidazole <=> 1-(5'-Phosphoribosyl)-5-amino-4-imidazolecarboxamide. 1-(5'-Phosphoribosyl)-5-amino-4-(N-succinocarboxamide)-imidazole <=> Fumarate + 1-(5'-Phosphoribosyl)-5-amino-4-imidazolecarboxamide (R04559, EC 4.3.2.2). Catalysed by adenylosuccinate lyase: purB (PMI0886), PMI2981.
  1-(5'-Phosphoribosyl)-5-amino-4-imidazolecarboxamide <=> 1-(5'-Phosphoribosyl)-5-formamido-4-imidazolecarboxamide. 10-Formyltetrahydrofolate + 1-(5'-Phosphoribosyl)-5-amino-4-imidazolecarboxamide <=> Tetrahydrofolate + 1-(5'-Phosphoribosyl)-5-formamido-4-imidazolecarboxamide (R04560, EC 2.1.2.3). Catalysed by phosphoribosylaminoimidazolecarboxamide formyltransferase / IMP cyclohydrolase: purH.
  5'-Phosphoribosylglycinamide <=> 5'-Phosphoribosyl-N-formylglycinamide. Formate + ATP + 5'-Phosphoribosylglycinamide <=> ADP + Orthophosphate + 5'-Phosphoribosyl-N-formylglycinamide (R06974, EC 6.3.1.21). Catalysed by phosphoribosylglycinamide formyltransferase 2: purT (PMI2187).
  (2S,3S)-3-Hydroxy-2-methylbutanoyl-CoA <=> 2-Methylacetoacetyl-CoA. (2S,3S)-3-Hydroxy-2-methylbutanoyl-CoA + NAD+ <=> 2-Methylacetoacetyl-CoA + NADH + H+ (R04203, EC 1.1.1.35). Catalysed by 3-hydroxyacyl-CoA dehydrogenase / enoyl-CoA hydratase / 3-hydroxybutyryl-CoA epimerase: fadJ; 3-hydroxyacyl-CoA dehydrogenase / enoyl-CoA hydratase / 3-hydroxybutyryl-CoA epimerase / enoyl-CoA isomerase: fadB.
  (2S,3S)-3-Hydroxy-2-methylbutanoyl-CoA <=> 2-Methylbut-2-enoyl-CoA. (2S,3S)-3-Hydroxy-2-methylbutanoyl-CoA <=> 2-Methylbut-2-enoyl-CoA + H2O (R04204, EC 4.2.1.17). Catalysed by 3-hydroxyacyl-CoA dehydrogenase / enoyl-CoA hydratase / 3-hydroxybutyryl-CoA epimerase: fadJ; 3-hydroxyacyl-CoA dehydrogenase / enoyl-CoA hydratase / 3-hydroxybutyryl-CoA epimerase / enoyl-CoA isomerase: fadB.
  2-Octaprenyl-6-methoxy-1,4-benzoquinone <=> 2-Octaprenyl-3-methyl-6-methoxy-1,4-benzoquinone. 2-Octaprenyl-6-methoxy-1,4-benzoquinone + S-Adenosyl-L-methionine <=> 2-Octaprenyl-3-methyl-6-methoxy-1,4-benzoquinone + S-Adenosyl-L-homocysteine (R04990). Catalysed by demethylmenaquinone methyltransferase / 2-methoxy-6-polyprenyl-1,4-benzoquinol methylase: ubiE.
  2-Octaprenyl-3-methyl-5-hydroxy-6-methoxy-1,4-benzoquinone <=> Ubiquinone-8. 2-Octaprenyl-3-methyl-5-hydroxy-6-methoxy-1,4-benzoquinone + S-Adenosyl-L-methionine <=> Ubiquinone-8 + S-Adenosyl-L-homocysteine (R05614, EC 2.1.1.64). Catalysed by 2-polyprenyl-6-hydroxyphenyl methylase / 3-demethylubiquinone-9 3-methyltransferase: ubiG.
  meso-2,3-Butanediol <=> (R)-Acetoin. meso-2,3-Butanediol + NAD+ <=> (R)-Acetoin + NADH + H+ (R10505, EC 1.1.1.-). Catalysed by meso-butanediol dehydrogenase / (S,S)-butanediol dehydrogenase / diacetyl reductase: budC.
  Very-long-chain acyl-CoA <=> Very-long-chain alpha-carboxyacyl-CoA. ATP + Very-long-chain acyl-CoA + HCO3- <=> ADP + Orthophosphate + Very-long-chain alpha-carboxyacyl-CoA (R13256, EC 6.4.1.-). Catalysed by acetyl-CoA/propionyl-CoA/long-chain acyl-CoA carboxylase, biotin carboxylase, biotin carboxyl carrier protein: PMI3559.
  Links Sinigrin and Sinigrin-6-phosphate. Sinigrin + Protein N(pi)-phospho-L-histidine <=> Sinigrin-6-phosphate + Protein histidine (R13791, EC 2.7.1.-). Catalysed by beta-glucoside PTS system EIICBA component: PMI2226.
  UDP-glucose <=> D-Glucose 1-phosphate. UTP + D-Glucose 1-phosphate <=> Diphosphate + UDP-glucose (R00289, EC 2.7.7.9). Catalysed by UTP--glucose-1-phosphate uridylyltransferase: galU (PMI1490), galU (PMI3102).
  D-Fructose <=> D-Fructose 6-phosphate. ATP + D-Fructose <=> ADP + D-Fructose 6-phosphate (R00760, EC 2.7.1.4). Catalysed by fructokinase: cscK (PMI2189).
  Sucrose <=> D-Fructose. Sucrose + H2O <=> D-Fructose + D-Glucose (R00801, EC 3.2.1.26). Catalysed by beta-fructofuranosidase: cscA (PMI2190).
  Enzyme N6-(dihydrolipoyl)lysine + NAD+ <=> Enzyme N6-(lipoyl)lysine + NADH + H+ (R07618, EC 1.8.1.4). Catalysed by dihydrolipoyl dehydrogenase: lpdA.

Other genes on the map
  glpE (PMI2927): thiosulfate sulfurtransferase (putative gluconate metabolism protein) [K02439; EC 2.8.1.1]
  plsX (PMI0858): fatty acid/phospholipid synthesis protein [K03621; EC 2.3.1.274]
  PMI3443: putative lipid carrier protein [K24843]

Name of this pathway: Biosynthesis of secondary metabolites - Proteus mirabilis HI4320
KEGG pathway pmr01110

Modules complete in this genome
  Valine/isoleucine biosynthesis, pyruvate => valine / 2-oxobutanoate => isoleucine (M00019)
  Cysteine biosynthesis, serine => cysteine (M00021)
  Shikimate pathway, phosphoenolpyruvate + erythrose-4P => chorismate (M00022)
  Tryptophan biosynthesis, chorismate => tryptophan (M00023)
  Phenylalanine biosynthesis, chorismate => phenylpyruvate => phenylalanine (M00024)
  Riboflavin biosynthesis, plants and bacteria, GTP => riboflavin/FMN/FAD (M00125)
  C10-C20 isoprenoid biosynthesis, bacteria (M00364)
  Histidine biosynthesis, PRPP => histidine (M00026)
  Glyoxylate cycle (M00012)
  Menaquinone biosynthesis, chorismate (+ polyprenyl-PP) => menaquinol (M00116)
  Ubiquinone biosynthesis, prokaryotes, chorismate (+ polyprenyl-PP) => ubiquinol (M00117)
  Pantothenate biosynthesis, valine/L-aspartate => pantothenate (M00119)
  Threonine biosynthesis, aspartate => homoserine => threonine (M00018)
  Heme biosynthesis, plants and bacteria, glutamate => heme (M00121)
  C5 isoprenoid biosynthesis, non-mevalonate pathway (M00096)
  Leucine biosynthesis, 2-oxoisovalerate => 2-oxoisocaproate (M00432)
  Siroheme biosynthesis, glutamyl-tRNA => siroheme (M00846)
  Ubiquinone biosynthesis, O2-independent, prokaryotes, chorismate (+ polyprenyl-PP) => ubiquinol (M00989)

Related pathways
  Glycolysis / Gluconeogenesis; Citrate cycle (TCA cycle); Pentose phosphate pathway; Ascorbate and aldarate metabolism; Ubiquinone and other terpenoid-quinone biosynthesis; Arginine biosynthesis; Purine metabolism; Alanine, aspartate and glutamate metabolism; Glycine, serine and threonine metabolism; Monobactam biosynthesis; Cysteine and methionine metabolism; Valine, leucine and isoleucine degradation; Valine, leucine and isoleucine biosynthesis; Lysine biosynthesis; Carbapenem biosynthesis; Histidine metabolism; Tryptophan metabolism; Phenylalanine, tyrosine and tryptophan biosynthesis; Novobiocin biosynthesis; Phosphonate and phosphinate metabolism; Cyanoamino acid metabolism; Starch and sucrose metabolism; Streptomycin biosynthesis; Polyketide sugar unit biosynthesis; Acarbose and validamycin biosynthesis; Glycerophospholipid metabolism; alpha-Linolenic acid metabolism; Glyoxylate and dicarboxylate metabolism; Butanoate metabolism; Riboflavin metabolism; Pantothenate and CoA biosynthesis; Porphyrin metabolism; Terpenoid backbone biosynthesis; Biosynthesis of various plant secondary metabolites; Biosynthesis of siderophore group nonribosomal peptides
